One subsystem of Path2Models BMID000000140510, a genome-scale metabolic model of Sulfobacillus acidophilus (strain TPY): 18 reactions and 17 genes.
The model assigns no subsystems; reactions are grouped by the KEGG pathway of their KEGG reaction, so a group may be only a fragment of its pathway. Arrows are two-way because the pipeline did not curate directions.

reaction | equation | compartment | EC | gene rule | PMID
Gentisate:oxygen 1,2-oxidoreductase (decyclizing) | H(+) + 3-maleylpyruvate <=> dioxygen + 2,5-dihydroxybenzoate | intracellular | 1.13.11.4 | TPY_3022 or TPY_3417 | -
3,4-Dihydroxyphenylacetate:oxygen 2,3-oxidoreductase (decyclizing) | H(+) + 5-Carboxymethyl-2-hydroxymuconic semialdehyde <=> dioxygen + (3,4-dihydroxyphenyl)acetate | intracellular | 1.13.11.15 | TPY_0652 or MetaCyc_GH78_2448_MONOMER | -
4-hydroxyphenylacetate,NADH:oxygen oxidoreductase (3-hydroxylating) | H2O + (3,4-dihydroxyphenyl)acetate + NAD(+) <=> H(+) + NADH(2-) + dioxygen + 4-hydroxyphenylacetate | intracellular | 1.14.14.9 | TPY_2462 | -
3,4-dihydroxyphenylethyleneglycol:NAD+ oxidoreductase | 3,4-dihydroxyphenylethyleneglycol + NAD(+) <=> H(+) + NADH(2-) + 3,4-dihydroxymandelaldehyde | intracellular | 1.1.1.1 | TPY_3178 | -
3,4-Dihydroxymandelaldehyde:NAD+ oxidoreductase | H(+) + H(+) + NADH(2-) + 3,4-dihydroxymandelate <=> 3,4-dihydroxymandelaldehyde + H2O + NAD(+) | intracellular | 1.2.1.3, 1.2.1.5 | MetaCyc_GH78_398_MONOMER | -
3-Hydroxyphenylacetate,NADH:oxygen oxidoreductase (3-hydroxylating) | H2O + (3,4-dihydroxyphenyl)acetate + NAD(+) <=> H(+) + NADH(2-) + 3-hydroxyphenylacetate + dioxygen | intracellular | 1.14.14.9 | TPY_2462 | -
5-carboxymethyl-2-hydroxymuconic-semialdehyde:NAD+ oxidoreductase | 2 H(+) + NADH(2-) + (3E)-5-oxopent-3-ene-1,2,5-tricarboxylate <=> 5-Carboxymethyl-2-hydroxymuconic semialdehyde + H2O + NAD(+) | intracellular | 1.1.1.312, 1.2.1.45, 1.2.1.60 | TPY_2463 or MetaCyc_GH78_2450_MONOMER | -
5-carboxymethyl-2-hydroxymuconic-semialdehyde:NADP+ oxidoreductase | H(+) + H(+) + (3E)-5-oxopent-3-ene-1,2,5-tricarboxylate + NADPH <=> 5-Carboxymethyl-2-hydroxymuconic semialdehyde + H2O + NADP(+) | intracellular | 1.1.1.312, 1.2.1.45 | TPY_2463 | -
Succinate-semialdehyde:NADP+ oxidoreductase | 2 H(+) + succinate(2-) + NADPH <=> 4-oxobutanoate + H2O + NADP(+) | intracellular | 1.2.1.16, 1.2.1.79 | MetaCyc_GH78_650_MONOMER | -
4-hydroxy-2-oxo-heptandioate succinate semialdehyde-lyase (pyruvate-forming) | 4-oxobutanoate + pyruvate <=> 4-hydroxy-2-ketopimelate | intracellular | 4.1.2.-, 4.1.2.n4 | MetaCyc_GH78_2452_MONOMER | -
3,4-Dihydroxyphenylacetaldehyde:NAD+ oxidoreductase | 2 H(+) + NADH(2-) + (3,4-dihydroxyphenyl)acetate <=> 3,4-dihydroxyphenylacetaldehyde + H2O + NAD(+) | intracellular | 1.2.1.29, 1.2.1.3, 1.2.1.5 | MetaCyc_GH78_398_MONOMER | -
3-Methoxy-4-hydroxyphenylglycolaldehyde:NAD+ oxidoreductase | 2 H(+) + NADH(2-) + vanillylmandelate <=> 3-methoxy-4-hydroxyphenylglycolaldehyde + H2O + NAD(+) | intracellular | 1.2.1.3, 1.2.1.5 | MetaCyc_GH78_398_MONOMER | -
L-Tyrosine:oxygen oxidoreductase (deaminating) | H(+) + H2O + dioxygen + L-tyrosine zwitterion <=> H(+) + NH4(+) + 3-(4-hydroxyphenyl)pyruvate + hydrogen peroxide | intracellular | 1.4.3.2 | TPY_0917 or TPY_3431 | -
L-tyrosine:2-oxoglutarate aminotransferase | 2-oxoglutarate + L-tyrosine zwitterion <=> 3-(4-hydroxyphenyl)pyruvate + L-glutamate | intracellular | 2.6.1.1, 2.6.1.5, 2.6.1.57, 2.6.1.9 | TPY_3431 or TPY_0917 | -
L-tyrosine:pyruvate aminotransferase | pyruvate + L-tyrosine zwitterion <=> 3-(4-hydroxyphenyl)pyruvate + L-alanine zwitterion | intracellular | 2.6.1.58 | TPY_0917 or TPY_3431 | -
5-oxopent-3-ene-1,2,5-tricarboxylate carboxy-lyase | H(+) + 5-Carboxy-2-oxohept-3-enedioate <=> CO(2) + 2-oxohept-3-enedioate | intracellular | 4.1.1.68 | TPY_2464 | -
R04134 | 2-oxohept-3-enedioate <=> 2-Oxohept-3-enedioate | intracellular | 5.3.3.- | TPY_2464 | -
4-fumarylacetoacetate fumarylhydrolase | H2O + 4-fumarylacetoacetate(2-) <=> H(+) + acetoacetate + fumarate(2-) | intracellular | 3.7.1.2 | MetaCyc_GH78_1352_MONOMER or MetaCyc_GH78_1590_MONOMER or MetaCyc_GH78_1758_MONOMER | -

Genes: TPY_3178, TPY_3022, TPY_3417, TPY_0652, MetaCyc_GH78_2448_MONOMER, TPY_2462, TPY_3431, TPY_0917, TPY_2464, TPY_2463, MetaCyc_GH78_2450_MONOMER, MetaCyc_GH78_398_MONOMER, MetaCyc_GH78_1352_MONOMER, MetaCyc_GH78_1590_MONOMER, MetaCyc_GH78_1758_MONOMER, MetaCyc_GH78_650_MONOMER, MetaCyc_GH78_2452_MONOMER

Subsystem: Tyrosine metabolism